One subsystem of AGORA2 Enterococcus faecium 1231410, a genome-scale metabolic model of Enterococcus faecium 1231410, version 2.01: 19 reactions and 2 genes.

1. isochorismate synthase, EC 5.4.99.6
   chorismate <-> Isochorismate  (cytosol)

2. 2 succinyl 6 hydroxy 2 4 cyclohexadiene 1 carboxylate synthase, EC 4.2.99.20, 2.2.1.9
   2-Oxoglutarate + H+ + Isochorismate <-> 2-Succinyl-6-hydroxy-2,4-cyclohexadiene-1-carboxylate + CO2 + Pyruvate  (cytosol)

3. O-succinylbenzoate-CoA synthase, EC 4.2.1.-
   2-Succinyl-6-hydroxy-2,4-cyclohexadiene-1-carboxylate -> H2O + o-Succinylbenzoate  (cytosol)

4. o-succinylbenzoate-CoA ligase, EC 6.2.1.26
   ATP + CoA + o-Succinylbenzoate -> AMP + Diphosphate + O-Succinylbenzoyl-CoA  (cytosol)

5. 1,4-dihydroxy-2-naphthoyl-CoA synthase
   H+ + O-Succinylbenzoyl-CoA -> 1,4-Dihydroxy-2-naphthoyl-CoA + H2O  (cytosol)

6. 1,4-dihydroxy-2-naphthoyl-CoA hydrolase
   1,4-Dihydroxy-2-naphthoyl-CoA + H2O -> CoA + 1,4-Dihydroxy-2-naphthoate + H+  (cytosol)

7. 1,4-dihydroxy-2-naphthoate octaprenyltransferase
   1,4-Dihydroxy-2-naphthoate + all-trans-Octaprenyl diphosphate -> 2-Demethylmenaquinone 8 + CO2 + H+ + Diphosphate  (cytosol)
   Genes: 565660.4.2451.peg

8. S-adenosylmethione:2-demthylmenaquinone methyltransferase (menaquinone 8)
   2-Demethylmenaquinone 8 + S-Adenosyl-L-methionine <-> S-Adenosyl-L-homocysteine + H+ + Menaquinone 8  (cytosol)

9. S-adenosylmethione,2-demthylmenaquinone methyltransferase (menaquinone 7)
   S-Adenosyl-L-homocysteine + Menaquinol 7 + NADP+ -> 2-Demethylmenaquinone 7 + S-Adenosyl-L-methionine + NADPH  (cytosol)

10. 1,4-dihydroxy-2-naphthoate polyprenyltransferase, EC 2.5.1.74
   2-Demethylmenaquinone 7 + CO2 + NADH + Diphosphate -> 1,4-Dihydroxy-2-naphthoate + all-trans-Heptaprenyl diphosphate + NAD+  (cytosol)

11. 1,4-dihydroxy-2-naphthoate octaprenyltransferase, EC 2.5.1.74
   1,4-Dihydroxy-2-naphthoate + H+ + all-trans-Octaprenyl diphosphate -> 2-Demethylmenaquinol 8 + CO2 + Diphosphate  (cytosol)

12. S-adenosylmethione:2-demthylmenaquinole methyltransferase (menaquinone 8), EC 2.1.1.163
   2-Demethylmenaquinol 8 + S-Adenosyl-L-methionine -> S-Adenosyl-L-homocysteine + H+ + Menaquinol 8  (cytosol)

13. 3-Dimethylubiquinonol 3-methyltransferase, EC 2.1.1.64
   2-Octaprenyl-3-methyl-5-hydroxy-6-methoxy-1,4-benzoquinol + S-Adenosyl-L-methionine -> S-Adenosyl-L-homocysteine + H+ + Ubiquinol-8  (cytosol)

14. 2-Octaprenyl-6-methoxy-benzoquinol methylase, EC 2.1.1.201
   2-Octaprenyl-6-methoxy-1,4-benzoquinol + S-Adenosyl-L-methionine -> 2-Octaprenyl-3-methyl-6-methoxy- 1,4-benzoquinol + S-Adenosyl-L-homocysteine + H+  (cytosol)

15. 2-Octaprenyl-3-methyl-6-methoxy-1,4-benzoquinol hydroxylase (anaerobic), EC 1.14.13.-
   2-Octaprenyl-3-methyl-6-methoxy- 1,4-benzoquinol + 2 ATP + 3 H2O + NAD+ -> 2-Octaprenyl-3-methyl-5-hydroxy-6-methoxy-1,4-benzoquinol + 2 ADP + 3 H+ + NADH + 2 phosphate  (cytosol)

16. naphthoate synthase, EC 4.1.3.36
   O-Succinylbenzoyl-CoA -> CoA + 1,4-Dihydroxy-2-naphthoate  (cytosol)

17. 2-octaprenyl-6-methoxyphenol hydroxylase (anaerobic), EC 1.14.13.-
   2-Octaprenyl-6-methoxyphenol + 2 ATP + 3 H2O + NAD+ -> 2-Octaprenyl-6-methoxy-1,4-benzoquinol + 2 ADP + 3 H+ + NADH + 2 phosphate  (cytosol)

18. Octaprenyl-hydroxybenzoate decarboxylase, EC 4.1.1.-
   3-Octaprenyl-4-hydroxybenzoate + H+ -> 2-Octaprenylphenol + CO2  (cytosol)
   Genes: 565660.4.1574_6.peg

19. 2-Octaprenylphenol hydroxylase (anaerobic)
   2-Octaprenylphenol + 2 ATP + 3 H2O + NAD+ -> 2-Octaprenyl-6-hydroxyphenol + 2 ADP + 3 H+ + NADH + 2 phosphate  (cytosol)

Genes: 565660.4.2451.peg, 565660.4.1574_6.peg

Subsystem: Ubiquinone and other terpenoid-quinone biosynthesis